A KEGG organism pathway
Organism: Mycobacterium avium subsp. paratuberculosis MAP4 (Prokaryotes > Bacteria > Actinomycetota > Mycobacterium)
Genes are placed on KEGG's reference pathway by orthology. The organism may not use every step.
Only part of this genome's gene assignments is listed here.

[Genes]
* MAP4_4032: exodeoxyribonuclease III XthA [K01142; EC 3.1.11.2]
* MAP4_4257: endonuclease IV End [K01151; EC 3.1.21.2]
* MAP4_1252: DNA-3-methyladenine glycosylase I [K01246; EC 3.2.2.20]
* MAP4_0746: NAD-dependent DNA ligase LigA [K01972; EC 6.5.1.2]
* MAP4_2525: DNA polymerase I [K02335; EC 2.7.7.7]
* MAP4_3398: adenine glycosylase MutY [K03575; EC 3.2.2.31]
* MAP4_0784: uracil-DNA glycosylase [K03648; EC 3.2.2.27]
* MAP4_2450: 3-methyladenine DNA glycosylase [K03652; EC 3.2.2.21]
* MAP4_0365: endonuclease VIII [K05522; EC 3.2.2.-, 4.2.99.18]
* MAP4_1540: DNA glycosylase [K05522; EC 3.2.2.-, 4.2.99.18]
* MAP4_0808: formamidopyrimidine-DNA glycosylase [K10563; EC 3.2.2.23, 4.2.99.18]
* MAP4_2519: formamidopyrimidine-DNA glycosylase [K10563; EC 3.2.2.23, 4.2.99.18]
* MAP4_2971: Formamidopyrimidine-DNA glycosylase [K10563; EC 3.2.2.23, 4.2.99.18]
* MAP4_3469: Endonuclease III Nth [K10773; EC 3.2.2.-, 4.2.99.18]
* MAP4_1380: ada regulatory protein alkA [K13529; EC 3.2.2.21]
* MAP4_0529: putative uracil-DNA glycosylase [K21929; EC 3.2.2.27]
* MAP4_1307: Uracil-DNA glycosylase superfamily protein [K21929; EC 3.2.2.27]

Name of this pathway: Base excision repair - Mycobacterium avium subsp. paratuberculosis MAP4
KEGG pathway mao03410
Class: Genetic Information Processing > Replication and repair
